Fatty acid oxidation in Homo sapiens (part 2 of 3)
Subsystem of blankName (saracardoso/Metabolic_Models), a genome-scale metabolic model of Homo sapiens. It holds 455 reactions and 65 genes.

159. Transport of (S)-3-Hydroxydodecanoyl Coenzyme A from Mitochondria into the Cytosol (MAR06489)
   (S)-3-hydroxydodecanoyl-CoA [mitochondria] <-> (S)-3-hydroxydodecanoyl-CoA [cytosol]
   Genes: DBI
   Evidence: PMID 20511713, 11859412, 16908521, 8001684
   MetaNetX MNXR100585

160. Fatty Acid Beta Oxidation (C14->C14Oh), Mitochondrial (MAR05181)
   FAD + H2O + myristoyl-CoA -> (S)-3-hydroxytetradecanoyl-CoA + FADH2  (mitochondria)
   Genes: ACADVL and HADHA
   Evidence: PMID 11427448

161. Transport of (S)-3-Hydroxytetradecanoyl Coenzyme A from Mitochondria into the Cytosol (MAR06586)
   (S)-3-hydroxytetradecanoyl-CoA [mitochondria] <-> (S)-3-hydroxytetradecanoyl-CoA [cytosol]
   Genes: DBI
   Evidence: PMID 20511713, 11859412, 16908521, 8001684
   MetaNetX MNXR100743

162. Fatty Acid Beta Oxidation (C16->C16Oh), Mitochondrial (MAR05329)
   FAD + H2O + palmitoyl-CoA -> FADH2 + 3-Hydroxyhexadecanoyl Coenzyme A  (mitochondria)
   Genes: ACADVL and HADHA
   Evidence: PMID 9510849, 10657369

163. Transport of 3-Hydroxyhexadecanoylcoa from Mitochondria into the Cytosol (MAR06491)
   3-Hydroxyhexadecanoyl Coenzyme A [mitochondria] <-> 3-Hydroxyhexadecanoyl Coenzyme A [cytosol]
   Genes: DBI
   Evidence: PMID 20511713, 11859412, 16908521, 8001684
   MetaNetX MNXR100586

164. Fatty Acid Beta Oxidation (C18->C18Oh), Mitochondrial (MAR05371)
   FAD + H2O + stearoyl-CoA -> FADH2 + (S)-3-Hydroxyoctadecanoyl Coenzyme A  (mitochondria)
   Genes: ACADVL and HADHA
   Evidence: PMID 11751554

165. Transport of (S)-3-Hydroxyoctadecanoyl Coenzyme A from Mitochondria into the Cytosol (MAR06528)
   (S)-3-Hydroxyoctadecanoyl Coenzyme A [mitochondria] <-> (S)-3-Hydroxyoctadecanoyl Coenzyme A [cytosol]
   Genes: DBI
   Evidence: PMID 20511713, 11859412, 16908521, 8001684

166. Beta Oxidation of Fatty Acid (MAR00874), EC 4.2.1.74
   CoA + dihomo-gamma-linolenoyl-CoA + FAD + H2O + NAD+ -> acetyl-CoA + FADH2 + gamma-linolenoyl-CoA + H+ + NADH  (mitochondria)
   Genes: ACADM or ACADS
   MetaNetX MNXR99339

167. Beta Oxidation of Fatty Acid (MAR00799), EC 4.2.1.74
   5 CoA + gamma-linolenoyl-CoA + 5 H2O + 5 NAD+ + 2 O2 -> 5 acetyl-CoA + 5 H+ + 2 H2O2 + 5 NADH + octanoyl-CoA  (mitochondria)
   Genes: ACADM or ACADS
   MetaNetX MNXR99326

168. Fatty Acid Beta Oxidation (C18:3->C16:3), Mitochondrial (MAR05358)
   CoA + FAD + gamma-linolenoyl-CoA + H2O + NAD+ -> acetyl-CoA + FADH2 + H+ + NADH + 4,7,10-Hexadecatrienoyl Coenzyme A  (mitochondria)
   Genes: ACADVL and HADHA and HADHB
   Evidence: PMID 20195903, 20490924, 17143551

169. Fatty Acid Beta Oxidation (C16:3->C16:4), Mitochondrial (MAR05195)
   FAD + 4,7,10-Hexadecatrienoyl Coenzyme A -> FADH2 + 2,4,7,10-Hexadecatetraenoyl Coenzyme A  (mitochondria)
   Genes: ACADVL
   Evidence: PMID 17374501

170. Fatty Acid Beta Oxidation (C16:4->C16:3), Mitochondrial (MAR05302)
   H+ + NADPH + 2,4,7,10-Hexadecatetraenoyl Coenzyme A -> NADP+ + 3,7,10-Hexadecatrienoyl Coenzyme A  (mitochondria)
   Genes: DECR1
   Evidence: PMID 7818482

171. Isomerization (C16:3), Mitochondrial (MAR05229)
   3,7,10-Hexadecatrienoyl Coenzyme A -> 2,7,10-Hexadecatrienoyl Coenzyme A  (mitochondria)
   Genes: ECI1
   Evidence: PMID 15351645

172. Fatty Acid Beta Oxidation (C16:3->C14:2), Mitochondrial (MAR05208)
   CoA + H2O + NAD+ + 2,7,10-Hexadecatrienoyl Coenzyme A -> acetyl-CoA + H+ + NADH + 5,8-Tetradecadienoyl Coenzyme A  (mitochondria)
   Genes: HADHA and HADHB
   Evidence: PMID 20195903, 20490924, 17143551

173. Fatty Acid Beta Oxidation (C14:2->C12:2), Mitochondrial (MAR05123)
   CoA + FAD + H2O + NAD+ + 5,8-Tetradecadienoyl Coenzyme A -> acetyl-CoA + FADH2 + H+ + NADH + 3,6-Dodecadienoyl Coenzyme A  (mitochondria)
   Genes: ACADVL and HADHA and HADHB
   Evidence: PMID 20195903, 20490924, 17143551

174. Isomerization (C12:2), Mitochondrial (MAR05075)
   3,6-Dodecadienoyl Coenzyme A -> 2,6-Dodecadienoyl Coenzyme A  (mitochondria)
   Genes: ECI1
   Evidence: PMID 15351645

175. Fatty Acid Beta Oxidation (C12:2->C10:1), Mitochondrial (MAR05072)
   CoA + H2O + NAD+ + 2,6-Dodecadienoyl Coenzyme A -> 4-cis-decenoyl-CoA + acetyl-CoA + H+ + NADH  (mitochondria)
   Genes: ECHS1 and HADH and ACAA2
   Evidence: PMID 20195903, 20490924, 17143551

176. Acyl Coenzyme A Oxidase (MAR04003), EC 1.3.3.6
   4-cis-decenoyl-CoA + O2 -> 2-trans-4-cis-decadienoyl-CoA + H2O2  (mitochondria)
   Genes: ACOX1
   Evidence: PMID 11356164, 7775433

177. Reduction (C10:2->C10:1), Mitochondrial (MAR04970)
   2-trans-4-cis-decadienoyl-CoA + H+ + NADPH -> NADP+ + trans-3-decenoyl-CoA  (mitochondria)
   Genes: DECR1
   Evidence: PMID 7818482

178. Beta Oxidation Fatty Acid (MAR00922), EC 4.2.1.74
   (8Z,11Z,14Z,17Z)-eicosatetraenoyl-CoA + CoA + FAD + H2O + NAD+ -> (6Z,9Z,12Z,15Z)-octadecatetraenoyl-CoA + acetyl-CoA + FADH2 + H+ + NADH  (mitochondria)
   Genes: ACADM or ACADS
   MetaNetX MNXR99341

179. Beta Oxidation of Fatty Acid (MAR00818), EC 4.2.1.74
   (6Z,9Z,12Z,15Z)-octadecatetraenoyl-CoA + 5 CoA + FAD + 5 H2O + 5 NAD+ -> 5 acetyl-CoA + FADH2 + 5 H+ + 5 NADH + octanoyl-CoA  (mitochondria)
   Genes: ACADM or ACADS
   MetaNetX MNXR99330

180. Fatty Acid Beta Oxidation (C18:4->C16:4), Mitochondrial (MAR05365)
   (6Z,9Z,12Z,15Z)-octadecatetraenoyl-CoA + CoA + FAD + H2O + NAD+ -> acetyl-CoA + FADH2 + H+ + NADH + 4,7,10,13-Hexadecatetraenoyl Coenzyme A  (mitochondria)
   Genes: ACADVL and HADHA and HADHB
   Evidence: PMID 20195903, 20490924, 17143551

181. Fatty Acid Beta Oxidation (C16:4->C16:5), Mitochondrial (MAR05298)
   FAD + 4,7,10,13-Hexadecatetraenoyl Coenzyme A -> FADH2 + 2,4,7,10,13-Hexadecapentaenoyl Coenzyme A  (mitochondria)
   Genes: ACADVL
   Evidence: PMID 17374501

182. Fatty Acid Beta Oxidation (C16:5->C16:4), Mitochondrial (MAR05312)
   H+ + NADPH + 2,4,7,10,13-Hexadecapentaenoyl Coenzyme A -> NADP+ + 3,7,10,13-Hexadecatetraenoyl Coenzyme A  (mitochondria)
   Genes: DECR1
   Evidence: PMID 7818482

183. Isomerization (C16:4), Mitochondrial (MAR05306)
   3,7,10,13-Hexadecatetraenoyl Coenzyme A -> 2,7,10,13-Hexadecatetraenoyl Coenzyme A  (mitochondria)
   Genes: ECI1
   Evidence: PMID 15351645

184. Fatty Acid Beta Oxidation (C16:4->C14:3), Mitochondrial (MAR05242)
   CoA + H2O + NAD+ + 2,7,10,13-Hexadecatetraenoyl Coenzyme A -> acetyl-CoA + H+ + NADH + 5,8,11-Tetradecatrienoyl Coenzyme A  (mitochondria)
   Genes: HADHA and HADHB
   Evidence: PMID 20195903, 20490924, 17143551

185. Beta Oxidation of Long Chain Fatty Acid (MAR00930), EC 4.2.1.74
   (7Z,10Z,13Z,16Z)-docosatetraenoyl-CoA + CoA + FAD + H2O + NAD+ -> acetyl-CoA + arachidonyl-CoA + FADH2 + H+ + NADH  (mitochondria)
   Genes: ACADM or ACADS
   MetaNetX MNXR99349

186. Beta Oxidation of Long Chain Fatty Acid (MAR00916), EC 1.3.99.3
   arachidonyl-CoA + 9 CoA + 5 FAD + 9 H2O + 9 NAD+ -> 10 acetyl-CoA + 5 FADH2 + 9 H+ + 9 NADH  (mitochondria)
   Genes: ACADM or ACADS
   Evidence: PMID 2565344, 3035565
   MetaNetX MNXR99340

187. Beta Oxidation of Long Chain Fatty Acid (MAR00965), EC 4.2.1.74
   (4Z,7Z,10Z,13Z,16Z)-docosapentaenoyl-CoA + CoA + H2O + NAD+ + O2 -> (5Z,8Z,11Z,14Z,17Z)-eicosapentaenoyl-CoA + acetyl-CoA + H+ + H2O2 + NADH  (mitochondria)
   Genes: ACADM or ACADS
   MetaNetX MNXR99352

188. Beta Oxidation of Fatty Acid (MAR00923), EC 4.2.1.74
   (5Z,8Z,11Z,14Z,17Z)-eicosapentaenoyl-CoA + CoA + H2O + NAD+ -> (6Z,9Z,12Z,15Z)-octadecatetraenoyl-CoA + acetyl-CoA + H+ + NADH  (mitochondria)
   Genes: ACADM or ACADS
   MetaNetX MNXR99344

189. Beta Oxidation of Long Chain Fatty Acid (MAR00970), EC 4.2.1.74
   (4Z,7Z,10Z,13Z,16Z,19Z)-docosahexaenoyl-CoA + CoA + H2O + NAD+ -> (5Z,8Z,11Z,14Z,17Z)-eicosapentaenoyl-CoA + acetyl-CoA + H+ + NADH  (mitochondria)
   Genes: ACADM or ACADS
   Evidence: PMID 2565344, 3035565
   MetaNetX MNXR99356

190. Beta Oxidation of Long Chain Fatty Acid (MAR00975), EC 4.2.1.74
   (15Z)-tetracosenoyl-CoA + 3 CoA + 3 H2O + 3 NAD+ + 3 O2 -> 3 acetyl-CoA + 3 H+ + 3 H2O2 + 3 NADH + oleoyl-CoA  (peroxisome)
   Genes: (ACAA1 and HSD17B4 and ACOX1) or (ACAA1 and EHHADH and ACOX1)
   MetaNetX MNXR99361

191. Acetyl Coenzyme A C-Acyltransferase (MAR03483), EC 2.3.1.16
   3-oxo-all-cis-6,9,12,15,18-tetracosapentaenoyl-CoA + CoA + 2 H+ <-> acetyl-CoA + (7Z,10Z,13Z,16Z)-docosatetraenoyl-CoA  (peroxisome)
   Genes: ACAA1
   Evidence: PMID 11734209

192. Beta Oxidation of Long Chain Fatty Acid (MAR00952), EC 4.2.1.74
   CoA + H2O + NAD+ + O2 + (7Z,10Z,13Z,16Z)-docosatetraenoyl-CoA -> acetyl-CoA + arachidonyl-CoA + H+ + H2O2 + NADH  (peroxisome)
   Genes: (ACAA1 and HSD17B4 and ACOX1) or (ACAA1 and EHHADH and ACOX1)
   MetaNetX MNXR99350

193. Palmitoyl Coenzyme A:L-Carnitine O-Palmitoyltransferase (MAR02123), EC 2.3.1.21
   arachidonyl-CoA + L-carnitine -> CoA + arachidonyl-carnitine  (peroxisome)
   Genes: CPT1A and CPT2
   Evidence: PMID 1735445, 1988962, 2355017, 6361812, 7892212
   MetaNetX MNXR96400

194. Beta Oxidation of Long Chain Fatty Acid (MAR00977), EC 4.2.1.74
   (9Z,12Z,15Z,18Z)-tetracosatetraenoyl-CoA + CoA + H2O + NAD+ + O2 -> acetyl-CoA + H+ + H2O2 + NADH + (7Z,10Z,13Z,16Z)-docosatetraenoyl-CoA  (peroxisome)
   Genes: (ACAA1 and HSD17B4 and ACOX1) or (ACAA1 and EHHADH and ACOX1)
   MetaNetX MNXR99363

195. Beta Oxidation of Long Chain Fatty Acid (MAR00978), EC 4.2.1.74
   (9Z,12Z,15Z,18Z,21Z)-tetracosapentaenoyl-CoA + CoA + H2O + NAD+ + O2 -> acetyl-CoA + H+ + H2O2 + NADH + (7Z,10Z,13Z,16Z,19Z)-docosapentaenoyl-CoA  (peroxisome)
   Genes: (ACAA1 and HSD17B4 and ACOX1) or (ACAA1 and EHHADH and ACOX1)
   MetaNetX MNXR99364

196. Beta Oxidation of Long Chain Fatty Acid (MAR00982), EC 4.2.1.74
   (6Z,9Z,12Z,15Z,18Z)-tetracosapentaenoyl-CoA + CoA + H2O + NAD+ + O2 -> (4Z,7Z,10Z,13Z,16Z)-docosapentaenoyl-CoA + acetyl-CoA + H+ + H2O2 + NADH  (peroxisome)
   Genes: (ACAA1 and HSD17B4 and ACOX1) or (ACAA1 and EHHADH and ACOX1)
   MetaNetX MNXR99365

197. Beta Oxidation of Long Chain Fatty Acid (MAR00968), EC 4.2.1.74
   (4Z,7Z,10Z,13Z,16Z)-docosapentaenoyl-CoA + CoA + H2O + NAD+ + O2 -> acetyl-CoA + H+ + H2O2 + NADH + (5Z,8Z,11Z,14Z,17Z)-eicosapentaenoyl-CoA  (peroxisome)
   Genes: (ACAA1 and HSD17B4 and ACOX1) or (ACAA1 and EHHADH and ACOX1)
   MetaNetX MNXR99352

198. Beta Oxidation of Long Chain Fatty Acid (MAR00927), EC 4.2.1.74
   CoA + H2O + NAD+ + (5Z,8Z,11Z,14Z,17Z)-eicosapentaenoyl-CoA -> acetyl-CoA + H+ + NADH + (6Z,9Z,12Z,15Z)-octadecatetraenoyl-CoA  (peroxisome)
   Genes: (ACAA1 and EHHADH and ACOX1) or (ACAA1 and HSD17B4 and ACOX1)
   MetaNetX MNXR99344

199. Beta Oxidation of Long Chain Fatty Acid (MAR00833), EC 4.2.1.74
   5 CoA + 5 H2O + 5 NAD+ + O2 + (6Z,9Z,12Z,15Z)-octadecatetraenoyl-CoA -> 5 acetyl-CoA + 5 H+ + H2O2 + 5 NADH + octanoyl-CoA  (peroxisome)
   Genes: (ACAA1 and HSD17B4 and ACOX1) or (ACAA1 and EHHADH and ACOX1)
   MetaNetX MNXR99331

200. Fatty Acid Beta Oxidation (C8->C6), Peroxisomal (MAR06344)
   CoA + H2O + NAD+ + O2 + octanoyl-CoA -> acetyl-CoA + H+ + H2O2 + hexanoyl-CoA + NADH  (peroxisome)
   Genes: ACAA1 and EHHADH and HSD17B4 and ACOX1
   Evidence: PMID 11411544

201. Fatty Acid Beta Oxidation (C6->C4), Peroxisomal (MAR06284)
   CoA + H2O + hexanoyl-CoA + NAD+ + O2 -> acetyl-CoA + butyryl-CoA + H+ + H2O2 + NADH  (peroxisome)
   Genes: ACAA1 and EHHADH and HSD17B4 and ACOX1
   Evidence: PMID 11356164

202. Acylcoa Hydrolase, Peroxisome (MAR10377)
   H2O + hexanoyl-CoA -> CoA + H+ + Hexanoate (N-C6:0)  (peroxisome) Closed in the default model.

203. Fatty Acid Beta Oxidation (C18:4->C16:4), Peroxisomal (MAR05366)
   CoA + H2O + NAD+ + O2 + (6Z,9Z,12Z,15Z)-octadecatetraenoyl-CoA -> acetyl-CoA + H+ + H2O2 + NADH + 4,7,10,13-Hexadecatetraenoyl Coenzyme A  (peroxisome)
   Genes: ACAA1 and EHHADH and HSD17B4 and ACOX1
   Evidence: PMID 20558530

204. Fatty Acid Beta Oxidation (C16:4->C16:5), Peroxisomal (MAR05300)
   O2 + 4,7,10,13-Hexadecatetraenoyl Coenzyme A -> H2O2 + 2,4,7,10,13-Hexadecapentaenoyl Coenzyme A  (peroxisome)
   Genes: ACOX1
   Evidence: PMID 18536048, 17458872

205. Fatty Acid Beta Oxidation (C16:5->C16:4), Peroxisomal (MAR05321)
   H+ + NADPH + 2,4,7,10,13-Hexadecapentaenoyl Coenzyme A -> NADP+ + 3,7,10,13-Hexadecatetraenoyl Coenzyme A  (peroxisome)
   Genes: DECR2
   Evidence: PMID 11514237

206. Isomerization (C16:4), Peroxisomal (MAR05309)
   3,7,10,13-Hexadecatetraenoyl Coenzyme A -> 2,7,10,13-Hexadecatetraenoyl Coenzyme A  (peroxisome)
   Genes: EHHADH or ECI2
   Evidence: PMID 1495956, 2303409, 10419495, 3582650

207. Fatty Acid Beta Oxidation (C16:4->C14:3), Peroxisomal (MAR05256)
   CoA + H2O + NAD+ + 2,7,10,13-Hexadecatetraenoyl Coenzyme A -> acetyl-CoA + H+ + NADH + 5,8,11-Tetradecatrienoyl Coenzyme A  (peroxisome)
   Genes: ACAA1 and EHHADH and HSD17B4
   Evidence: PMID 7876265, 20558530

208. Fatty Acid Beta Oxidation (C14:3->C12:3), Peroxisomal (MAR05178)
   CoA + H2O + NAD+ + O2 + 5,8,11-Tetradecatrienoyl Coenzyme A -> acetyl-CoA + H+ + H2O2 + NADH + 3,6,9-Dodecatrienoyl Coenzyme A  (peroxisome)
   Genes: ACAA1 and EHHADH and HSD17B4 and ACOX1
   Evidence: PMID 20558530

209. Isomerization (C12:3), Peroxisomal (MAR05093)
   3,6,9-Dodecatrienoyl Coenzyme A -> 2,6,9-Dodecatrienoyl Coenzyme A  (peroxisome)
   Genes: EHHADH or ECI2
   Evidence: PMID 1495956, 2303409, 10419495, 3582650

210. Fatty Acid Beta Oxidation (C12:3->C10:2), Peroxisomal (MAR05086)
   CoA + H2O + NAD+ + 2,6,9-Dodecatrienoyl Coenzyme A -> acetyl-CoA + H+ + NADH + 4,7-Decadienoyl Coenzyme A  (peroxisome)
   Genes: ACAA1 and EHHADH and HSD17B4
   Evidence: PMID 20558530, 20064629

211. Fatty Acid Beta Oxidation (C10:2->C10:3), Peroxisomal (MAR04981)
   O2 + 4,7-Decadienoyl Coenzyme A -> H2O2 + 2,4,7-Decatrienoyl Coenzyme A  (peroxisome)
   Genes: ACOX1
   Evidence: PMID 18536048, 17458872

212. Fatty Acid Beta Oxidation (C10:3->C10:2), Peroxisomal (MAR05017)
   H+ + NADPH + 2,4,7-Decatrienoyl Coenzyme A -> NADP+ + 3,7-Decadienoyl Coenzyme A  (peroxisome)
   Genes: DECR2
   Evidence: PMID 11514237

213. Isomerization (C10:2), Peroxisomal (MAR04991)
   3,7-Decadienoyl Coenzyme A -> 2,7-Decadienoyl Coenzyme A  (peroxisome)
   Genes: EHHADH or ECI2
   Evidence: PMID 1495956, 2303409, 10419495, 3582650

214. Fatty Acid Beta Oxidation (C10:2->C8:1), Peroxisomal (MAR04987)
   CoA + H2O + NAD+ + 2,7-Decadienoyl Coenzyme A -> acetyl-CoA + H+ + NADH + 5-Octenoyl Coenzyme A  (peroxisome)
   Genes: ACAA1 and EHHADH and HSD17B4
   Evidence: PMID 20558530

215. Fatty Acid Beta Oxidation (C8:1->C6:1), Peroxisomal (MAR06322)
   CoA + H2O + NAD+ + O2 + 5-Octenoyl Coenzyme A -> acetyl-CoA + H+ + H2O2 + NADH + 3-Hexenoyl Coenzyme A  (peroxisome)
   Genes: ACAA1 and EHHADH and HSD17B4 and ACOX1
   Evidence: PMID 20558530

216. Isomerization (C6:1), Peroxisomal (MAR06282)
   3-Hexenoyl Coenzyme A -> (2E)-hexenoyl-CoA  (peroxisome)
   Genes: EHHADH or ECI2
   Evidence: PMID 1495956, 2303409, 10419495, 3582650

217. Fatty Acid Beta Oxidation (C6:1->C4:0), Peroxisomal (MAR06280)
   (2E)-hexenoyl-CoA + CoA + H2O + NAD+ -> acetyl-CoA + butyryl-CoA + H+ + NADH  (peroxisome)
   Genes: ACAA1 and EHHADH and HSD17B4
   Evidence: PMID 20064629

218. Fatty Acid Beta Oxidation (C22:5->C22:6), Peroxisomal (MAR05382)
   (4Z,7Z,10Z,13Z,16Z)-docosapentaenoyl-CoA + O2 -> H2O2 + 2,4,7,10,13,16-Docosahexenoyl Coenzyme A  (peroxisome)
   Genes: ACOX1
   Evidence: PMID 18536048, 17458872

219. Fatty Acid Beta Oxidation (C22:6->C22:5), Peroxisomal (MAR05405)
   H+ + NADPH + 2,4,7,10,13,16-Docosahexenoyl Coenzyme A -> NADP+ + 3,7,10,13,16-Docosapentenoyl Coenzyme A  (peroxisome)
   Genes: DECR2
   Evidence: PMID 11514237

220. Isomerization (C22:5), Peroxisomal (MAR05402)
   3,7,10,13,16-Docosapentenoyl Coenzyme A -> 2,7,10,13,16-Docosapentenoyl Coenzyme A  (peroxisome)
   Genes: EHHADH or ECI2
   Evidence: PMID 1495956, 2303409, 10419495, 3582650

221. Fatty Acid Beta Oxidation (C22:5->C20:4), Peroxisomal (MAR05379)
   CoA + H2O + NAD+ + 2,7,10,13,16-Docosapentenoyl Coenzyme A -> acetyl-CoA + H+ + NADH + 5,8,11,14-Eicosatetraenoyl Coenzyme A  (peroxisome)
   Genes: ACAA1 and EHHADH and HSD17B4
   Evidence: PMID 20064629

222. Fatty Acid Beta Oxidation (C20:4->C20:5), Peroxisomal (MAR05374)
   O2 + 5,8,11,14-Eicosatetraenoyl Coenzyme A -> H2O2 + 2,5,8,11,14-Eicosapentaenoyl Coenzyme A  (peroxisome)
   Genes: ACOX1
   Evidence: PMID 18536048, 17458872

223. Fatty Acid Beta Oxidation (C20:5->C18:4), Peroxisomal (MAR05375)
   CoA + H2O + NAD+ + 2,5,8,11,14-Eicosapentaenoyl Coenzyme A -> acetyl-CoA + H+ + NADH + 3,6,9,12-Octadecatetraenoyl Coenzyme A  (peroxisome)
   Genes: ACAA1 and EHHADH and HSD17B4
   Evidence: PMID 20064629

224. Isomerization (C18:4), Peroxisomal (MAR05368)
   3,6,9,12-Octadecatetraenoyl Coenzyme A -> 2,6,9,12-Octadecatetraenoyl Coenzyme A  (peroxisome)
   Genes: EHHADH or ECI2
   Evidence: PMID 1495956, 2303409, 10419495, 3582650

225. Fatty Acid Beta Oxidation (C18:4->C16:3), Peroxisomal (MAR05364)
   CoA + H2O + NAD+ + 2,6,9,12-Octadecatetraenoyl Coenzyme A -> acetyl-CoA + H+ + NADH + 4,7,10-Hexadecatrienoyl Coenzyme A  (peroxisome)
   Genes: ACAA1 and EHHADH and HSD17B4
   Evidence: PMID 20064629

226. Fatty Acid Beta Oxidation (C16:3->C16:4), Peroxisomal (MAR05196)
   O2 + 4,7,10-Hexadecatrienoyl Coenzyme A -> H2O2 + 2,4,7,10-Hexadecatetraenoyl Coenzyme A  (peroxisome)
   Genes: ACOX1
   Evidence: PMID 18536048, 17458872

227. Fatty Acid Beta Oxidation (C16:4->C16:3), Peroxisomal (MAR05293)
   H+ + NADPH + 2,4,7,10-Hexadecatetraenoyl Coenzyme A -> NADP+ + 3,7,10-Hexadecatrienoyl Coenzyme A  (peroxisome)
   Genes: DECR2
   Evidence: PMID 11514237

228. Isomerization (C16:3), Peroxisomal (MAR05235)
   3,7,10-Hexadecatrienoyl Coenzyme A -> 2,7,10-Hexadecatrienoyl Coenzyme A  (peroxisome)
   Genes: EHHADH or ECI2
   Evidence: PMID 1495956, 2303409, 10419495, 3582650

229. Fatty Acid Beta Oxidation (C16:3->C14:2), Peroxisomal (MAR05193)
   CoA + H2O + NAD+ + 2,7,10-Hexadecatrienoyl Coenzyme A -> acetyl-CoA + H+ + NADH + 5,8-Tetradecadienoyl Coenzyme A  (peroxisome)
   Genes: ACAA1 and EHHADH and HSD17B4
   Evidence: PMID 20558530

230. Fatty Acid Beta Oxidation (C14:2->C12:2), Peroxisomal (MAR05175)
   CoA + H2O + NAD+ + O2 + 5,8-Tetradecadienoyl Coenzyme A -> acetyl-CoA + H+ + H2O2 + NADH + 3,6-Dodecadienoyl Coenzyme A  (peroxisome)
   Genes: ACAA1 and EHHADH and HSD17B4 and ACOX1
   Evidence: PMID 20558530

231. Isomerization (C12:2), Peroxisomal (MAR05081)
   3,6-Dodecadienoyl Coenzyme A -> 2,6-Dodecadienoyl Coenzyme A  (peroxisome)
   Genes: EHHADH or ECI2
   Evidence: PMID 1495956, 2303409, 10419495, 3582650

232. Fatty Acid Beta Oxidation (C12:2->C10:1), Peroxisomal (MAR06483)
   CoA + H2O + NAD+ + 2,6-Dodecadienoyl Coenzyme A -> 4-cis-decenoyl-CoA + acetyl-CoA + H+ + NADH  (peroxisome)
   Genes: ACAA1 and EHHADH and HSD17B4
   Evidence: PMID 20558530

233. RE1519X (MAR02818), EC 1.3.99.13
   4-cis-decenoyl-CoA + FAD -> 2-trans-4-cis-decadienoyl-CoA + FADH2  (peroxisome)
   Genes: ACOX3 or ACOX1
   Evidence: PMID 10407780, 11356167, 8973539 Closed in the default model.

234. Fatty Acid Beta Oxidation (C10:2->C10:1), Peroxisomal (MAR04974)
   2-trans-4-cis-decadienoyl-CoA + H+ + NADPH -> NADP+ + trans-3-decenoyl-CoA  (peroxisome)
   Genes: DECR2
   Evidence: PMID 11514237 Closed in the default model.

235. Fatty Acid Beta Oxidation (C10:1->C10:2), Peroxisomal (MAR04966)
   4-cis-decenoyl-CoA + O2 -> 2-trans-4-cis-decadienoyl-CoA + H2O2  (peroxisome)
   Genes: ACOX1
   Evidence: PMID 18536048, 17458872

236. Beta Oxidation of Long Chain Fatty Acid (MAR01001), EC 4.2.1.74
   (6Z,9Z,12Z,15Z,18Z,21Z)-tetracosahexaenoyl-CoA + CoA + H2O + NAD+ + O2 -> (4Z,7Z,10Z,13Z,16Z,19Z)-docosahexaenoyl-CoA + acetyl-CoA + H+ + H2O2 + NADH  (peroxisome)
   Genes: (ACAA1 and HSD17B4 and ACOX1) or (ACAA1 and EHHADH and ACOX1)
   MetaNetX MNXR99366

237. Beta Oxidation of Long Chain Fatty Acid (MAR00972), EC 4.2.1.74
   (4Z,7Z,10Z,13Z,16Z,19Z)-docosahexaenoyl-CoA + CoA + H2O + NAD+ -> acetyl-CoA + H+ + NADH + (5Z,8Z,11Z,14Z,17Z)-eicosapentaenoyl-CoA  (peroxisome)
   Genes: (ACAA1 and HSD17B4 and ACOX1) or (ACAA1 and EHHADH and ACOX1)
   MetaNetX MNXR99356

238. Beta Oxidation of Long Chain Fatty Acid (MAR01005), EC 4.2.1.74
   CoA + H2O + hexacosanoyl-CoA + NAD+ + O2 -> acetyl-CoA + H+ + H2O2 + NADH + tetracosanoyl-CoA  (peroxisome)
   Genes: (ACAA1 and HSD17B4 and ACOX1) or (ACAA1 and EHHADH and ACOX1)
   MetaNetX MNXR99367

239. Beta Oxidation of Long Chain Fatty Acid (MAR00974), EC 4.2.1.74
   2 CoA + 2 H2O + 2 NAD+ + 2 O2 + tetracosanoyl-CoA -> 2 acetyl-CoA + eicosanoyl-CoA + 2 H+ + 2 H2O2 + 2 NADH  (peroxisome)
   Genes: (ACAA1 and HSD17B4 and ACOX1) or (ACAA1 and EHHADH and ACOX1)
   MetaNetX MNXR99359

240. Beta Oxidation of Long Chain Fatty Acid (MAR00872), EC 4.2.1.74
   CoA + eicosanoyl-CoA + H2O + NAD+ + O2 -> acetyl-CoA + H+ + H2O2 + NADH + stearoyl-CoA  (peroxisome)
   Genes: (ACAA1 and HSD17B4 and ACOX1) or (ACAA1 and EHHADH and ACOX1)
   MetaNetX MNXR99337

241. Beta Oxidation of Long Chain Fatty Acid (MAR00777), EC 2.3.1.16
   CoA + H2O + NAD+ + O2 + stearoyl-CoA -> acetyl-CoA + H+ + H2O2 + NADH + palmitoyl-CoA  (peroxisome)
   Genes: (ACAA1 and HSD17B4 and ACOX1) or (ACAA1 and EHHADH and ACOX1)
   MetaNetX MNXR99314

242. Beta Oxidation of Long Chain Fatty Acid (MAR00759), EC 4.2.1.74
   4 CoA + 4 H2O + 4 NAD+ + 4 O2 + palmitoyl-CoA -> 4 acetyl-CoA + 4 H+ + 4 H2O2 + 4 NADH + octanoyl-CoA  (peroxisome)
   Genes: (ACAA1 and HSD17B4 and ACOX1) or (ACAA1 and EHHADH and ACOX1)
   MetaNetX MNXR99298

243. Palmitoyl Coenzyme A:L-Carnitine O-Palmitoyltransferase (MAR02121), EC 2.3.1.21
   L-carnitine + palmitoyl-CoA <-> CoA + L-palmitoylcarnitine  (peroxisome)
   Genes: CPT1A and CPT2
   Evidence: PMID 1735445, 1988962, 2355017, 6361812, 7892212
   MetaNetX MNXR96384

244. Fatty Acid Beta Oxidation (C16->C14), Peroxisomal (MAR05327)
   CoA + H2O + NAD+ + O2 + palmitoyl-CoA -> acetyl-CoA + H+ + H2O2 + myristoyl-CoA + NADH  (peroxisome)
   Genes: ACAA1 and EHHADH and HSD17B4 and ACOX1
   Evidence: PMID 11411544, 7876265
   MetaNetX MNXR99296

245. Fatty Acid Beta Oxidation (C14->C12), Peroxisomal (MAR05180)
   CoA + H2O + myristoyl-CoA + NAD+ + O2 -> acetyl-CoA + H+ + H2O2 + lauroyl-CoA + NADH  (peroxisome)
   Genes: ACAA1 and EHHADH and HSD17B4 and ACOX1
   Evidence: PMID 11411544
   MetaNetX MNXR99283

246. Fatty Acid Beta Oxidation (C12->C10), Peroxisomal (MAR05097)
   CoA + H2O + lauroyl-CoA + NAD+ + O2 -> acetyl-CoA + decanoyl-CoA + H+ + H2O2 + NADH  (peroxisome)
   Genes: ACAA1 and EHHADH and HSD17B4 and ACOX1
   Evidence: PMID 11411544
   MetaNetX MNXR99274

247. Fatty Acid Beta Oxidation (C10->C8), Peroxisomal (MAR05025)
   CoA + decanoyl-CoA + H2O + NAD+ + O2 -> acetyl-CoA + H+ + H2O2 + NADH + octanoyl-CoA  (peroxisome)
   Genes: ACAA1 and EHHADH and HSD17B4 and ACOX1
   Evidence: PMID 11411544
   MetaNetX MNXR99263

248. Fatty Acid Beta Oxidation (C24->C22), Peroxisomal (MAR05431)
   CoA + H2O + NAD+ + O2 + tetracosanoyl-CoA -> acetyl-CoA + docosanoyl-CoA + H+ + H2O2 + NADH  (peroxisome)
   Genes: ACAA1 and EHHADH and HSD17B4 and ACOX1
   Evidence: PMID 2117919

249. Fatty Acid Beta Oxidation (C22->C20), Peroxisomal (MAR05421)
   CoA + docosanoyl-CoA + H2O + NAD+ + O2 -> acetyl-CoA + eicosanoyl-CoA + H+ + H2O2 + NADH  (peroxisome)
   Genes: ACAA1 and EHHADH and HSD17B4 and ACOX1
   Evidence: PMID 11124748

250. Heptadecanoate Transport into the Mitochondria (MAR01452), EC 1.1.1.88
   heptadecanoylcarnitine [cytosol] <-> heptadecanoylcarnitine [mitochondria]
   Genes: SLC25A20
   Evidence: PMID 14598172
   MetaNetX MNXR100687

251. Lecithin-Cholesterol Acyltransferase (MAR01475), EC 2.3.1.43
   cholesterol + PC-LD pool -> cholesterol-ester pool + 2-lysolecithin pool  (extracellular)
   Genes: LCAT
   Evidence: PMID 11435418, 11966470
   MetaNetX MNXR101020 Closed in the default model.

252. Transport into the Mitochondria (Carnitine) (MAR01486), EC 4.4.1.5
   (6Z,9Z)-octadecadienoylcarnitine [cytosol] <-> (6Z,9Z)-octadecadienoylcarnitine [mitochondria]
   Genes: SLC25A20
   MetaNetX MNXR101102

253. Transport into the Mitochondria (Carnitine) (MAR01487)
   linoleic-carnitine [cytosol] <-> linoleic-carnitine [mitochondria]
   Genes: SLC25A20
   MetaNetX MNXR101106

254. Transport into the Mitochondria (Carnitine) (MAR01492)
   gamma-linolenoylcarnitine [cytosol] <-> gamma-linolenoylcarnitine [mitochondria]
   Genes: SLC25A20
   MetaNetX MNXR101113

255. Transport into the Cytosol from Peroxisome (Carnitine) (MAR01587)
   O-propanoylcarnitine [peroxisome] -> O-propanoylcarnitine [cytosol]
   Evidence: PMID 7654220
   MetaNetX MNXR102418

256. Transport into the Mitochondria from Cytosol (Carnitine) (MAR01588)
   O-propanoylcarnitine [cytosol] <-> O-propanoylcarnitine [mitochondria]
   Genes: SLC25A20
   Evidence: PMID 7654220
   MetaNetX MNXR102418

257. Pentadecanoate Transport into the Mitochondria (MAR01671), EC 4.2.1.17
   pentadecanoylcarnitine [cytosol] <-> pentadecanoylcarnitine [mitochondria]
   Genes: SLC25A20
   Evidence: PMID 14598172
   MetaNetX MNXR103324

258. Transport into the Mitochondria (Carnitine) (MAR01721), EC 2.4.99.7
   (6Z,9Z,12Z,15Z)-octadecatetraenoylcarnitine [cytosol] <-> (6Z,9Z,12Z,15Z)-octadecatetraenoylcarnitine [mitochondria]
   Genes: SLC25A20
   MetaNetX MNXR104603

259. Transport into the Mitochondria (Carnitine) (MAR01755)
   (9Z,12Z,15Z,18Z,21Z)-tetracosapentaenoylcarnitine [cytosol] <-> (9Z,12Z,15Z,18Z,21Z)-tetracosapentaenoylcarnitine [mitochondria]
   Genes: SLC25A20
   MetaNetX MNXR104786

260. Transport into the Mitochondria (Carnitine) (MAR01763), EC 3.6.1.15
   (6Z,9Z,12Z,15Z,18Z)-tetracosapentaenoylcarnitine [cytosol] <-> (6Z,9Z,12Z,15Z,18Z)-tetracosapentaenoylcarnitine [mitochondria]
   Genes: SLC25A20
   MetaNetX MNXR104790

261. Transport into the Mitochondria (Carnitine) (MAR01775)
   (9Z,12Z,15Z,18Z)-tetracosatetraenoylcarnitine [cytosol] <-> (9Z,12Z,15Z,18Z)-tetracosatetraenoylcarnitine [mitochondria]
   Genes: SLC25A20
   MetaNetX MNXR104794

262. Transport into the Mitochondria (Carnitine) (MAR01799), EC 1.11.1.7
   (5Z,8Z,11Z,14Z,17Z)-eicosapentaenoylcarnitine [cytosol] -> (5Z,8Z,11Z,14Z,17Z)-eicosapentaenoylcarnitine [mitochondria]
   Genes: SLC25A20
   MetaNetX MNXR104904 Closed in the default model.

263. Transport into the Mitochondria (Carnitine) (MAR01814), EC 2.7.1.28
   tetradecenoylcarnitine(5) [cytosol] <-> tetradecenoylcarnitine(5) [mitochondria]
   Genes: SLC25A20
   MetaNetX MNXR104751

264. Palmitoyl Coenzyme A:L-Carnitine O-Palmitoyltransferase (MAR02122), EC 2.3.1.21
   L-carnitine + linoleoyl-CoA -> CoA + linoleic-carnitine  (peroxisome)
   Genes: CPT1A and CPT2
   Evidence: PMID 1735445, 1988962, 2355017, 6361812, 7892212
   MetaNetX MNXR101105

265. Long-Chain-Fatty-Acid---Coa Ligase (MAR02310), EC 6.2.1.3
   ATP + CoA + palmitolate -> AMP + PPi + (2E)-hexadecenoyl-CoA  (endoplasmic reticulum)
   Genes: ACSL4 or ACSL3 or ACSBG2 or SLC27A2 or ACSL1 or ACSL6 or ACSL5
   Evidence: PMID 8584017
   MetaNetX MNXR105452

266. Long-Chain-Fatty-Acid---Coa Ligase (MAR02312), EC 6.2.1.3
   ATP + CoA + palmitolate -> AMP + PPi + (2E)-hexadecenoyl-CoA  (cytosol)
   Genes: ACSL4 or ACSL3 or ACSBG2 or SLC27A2 or ACSL1 or ACSL6 or ACSL5
   Evidence: PMID 8584017
   MetaNetX MNXR105452

267. Long-Chain-Fatty-Acid---Coa Ligase (MAR02313), EC 6.2.1.3
   ATP + CoA + 8 H+ + stearidonic acid -> AMP + PPi + stearoyl-CoA  (endoplasmic reticulum)
   Genes: ACSL4 or ACSL3 or ACSBG2 or SLC27A2 or ACSL1 or ACSL6 or ACSL5
   Evidence: PMID 8584017

268. Long-Chain-Fatty-Acid---Coa Ligase (MAR02314), EC 6.2.1.3
   ATP + CoA + linolenate -> AMP + gamma-linolenoyl-CoA + PPi  (endoplasmic reticulum)
   Genes: ACSL4 or ACSL3 or ACSBG2 or SLC27A2 or ACSL1 or ACSL6 or ACSL5
   Evidence: PMID 8584017
   MetaNetX MNXR105453

269. Long-Chain-Acyl Coenzyme A Dehydrogenase (MAR02381), EC 2.3.1.86
   3-oxooleoyl-CoA + CoA -> acetyl-CoA + palmitoleoyl-CoA  (mitochondria)
   Genes: (HADHB and ACAA2) or (ACAA1 and HADHB)

270. RE1516X (MAR02804), EC 1.3.99.13
   FAD + linoleoyl-CoA <-> FADH2 + trans,cis,cis-2,9,12-octadecatrienoyl-CoA  (peroxisome)
   Genes: ACOX3 or ACOX1
   Evidence: PMID 10407780, 11356167, 8973539

271. RE1517X (MAR02808), EC 1.3.99.13
   cis,cis-palmito-7,10-dienoyl-CoA + FAD -> FADH2 + trans,cis,cis-2,7,10-hexadecatrienoyl-CoA  (peroxisome)
   Genes: ACOX3 or ACOX1
   Evidence: PMID 10407780, 11356167, 8973539 Closed in the default model.

272. RE1518X (MAR02810), EC 1.3.99.13
   cis,cis-myristo-5,8-dienoyl-CoA + FAD <-> FADH2 + trans-2-cis,cis-5,8-tetradecatrienoyl-CoA  (peroxisome)
   Genes: ACOX3 or ACOX1
   Evidence: PMID 10407780, 11356167, 8973539

273. Long-Chain-Fatty-Acid- Coenzyme A Ligase (MAR03273), EC 6.2.1.3
   ATP + CoA + palmitolate -> AMP + palmitoleoyl-CoA + PPi  (mitochondria)
   Genes: ACSL4 or ACSL3 or ACSL1 or ACSL6 or ACSL5
   Evidence: PMID 10479480, 9784915

274. RE2913X (MAR03276), EC 1.3.99.3
   FAD + palmitoleoyl-CoA -> FADH2 + trans,cis-hexadeca-2,9-dienoyl-CoA  (peroxisome)
   Genes: ACOX3 or ACOX1
   Evidence: PMID 1047780, 11135616, 8973539 Closed in the default model.

275. RE2914X (MAR03289), EC 1.3.99.3
   (7Z)-tetradecenoyl-CoA + FAD -> FADH2 + trans,cis-myristo-2,7-dienoyl-CoA  (peroxisome)
   Genes: ACOX3 or ACOX1
   Evidence: PMID 1047780, 11135616, 8973539 Closed in the default model.

276. Acyl Coenzyme A Oxidase (MAR03371), EC 1.3.3.6
   cis,cis-myristo-5,8-dienoyl-CoA + O2 -> H2O2 + trans-2-cis,cis-5,8-tetradecatrienoyl-CoA  (mitochondria)
   Genes: ACOX1
   Evidence: PMID 10407780, 7775433

277. Dodecenoyl Coenzyme A Isomerase (MAR03374), EC 5.3.3.8
   trans-2-cis,cis-5,8-tetradecatrienoyl-CoA <-> (3E,5Z,8Z)-Tetradecatrienoyl Coenzyme A  (mitochondria)
   Genes: EHHADH or ECI1 or ECI2
   Evidence: PMID 10407780, 7775433

278. RE3000M (MAR03376), EC 2.3.1.16
   (3E,5Z,8Z)-Tetradecatrienoyl Coenzyme A <-> Trans-2-Cis,Cis-4,8-Tetradecatrienoyl Coenzyme A  (mitochondria)
   Genes: ECH1
   Evidence: PMID 10407780, 7775433

279. 2,4-Dienoyl Coenzyme A Reductase (NADPH) (MAR03377), EC 1.3.1.34
   H+ + NADPH + Trans-2-Cis,Cis-4,8-Tetradecatrienoyl Coenzyme A <-> NADP+ + Trans-3-Cis-8-Tetradecadienoyl Coenzyme A  (mitochondria)
   Genes: DECR1
   Evidence: PMID 10407780, 7775433

280. Dodecenoyl Coenzyme A Isomerase (MAR03378), EC 5.3.3.8
   Trans-2-Cis-8-Tetradecadienoyl Coenzyme A <-> Trans-3-Cis-8-Tetradecadienoyl Coenzyme A  (mitochondria)
   Genes: EHHADH or ECI1 or ECI2
   Evidence: PMID 10407780, 7775433

281. Enoyl Coenzyme A Hydratase (MAR03379), EC 4.2.1.17
   H2O + Trans-2-Cis-8-Tetradecadienoyl Coenzyme A <-> (3S)-3-Hydroxy-Cis-8-Tetradecenoyl Coenzyme A  (mitochondria)
   Genes: HADHA or EHHADH or ECHS1 or HADHB
   Evidence: PMID 10407780, 7775433

282. 3-Hydroxyacyl Coenzyme A Dehydrogenase (MAR03380), EC 1.1.1.35
   NAD+ + (3S)-3-Hydroxy-Cis-8-Tetradecenoyl Coenzyme A <-> H+ + NADH + 3-Oxo-Cis-8-Tetradecenoyl Coenzyme A  (mitochondria)
   Genes: HSD17B10 or EHHADH or HSD17B4 or HADH
   Evidence: PMID 10407780, 7775433

283. Phytanate- Coenzyme A Ligase (MAR03389), EC 6.2.1.24
   ATP + CoA + phytanic acid <-> AMP + PPi + 3(S)-Phytanoyl Coenzyme A  (peroxisome)
   Genes: SLC27A2
   Evidence: PMID 11356164

284. Phytanoyl Coenzyme A Dioxygenase (MAR03384), EC 1.14.11.18
   AKG + O2 + 3(S)-Phytanoyl Coenzyme A -> CO2 + succinate + 3(S)-2-Hydroxyphytanoyl Coenzyme A  (peroxisome)
   Genes: PHYH
   Evidence: PMID 8954107

285. RE3072X (MAR03385), EC 1.2.1.3
   3(S)-2-Hydroxyphytanoyl Coenzyme A <-> 2(S)-pristanal + formyl-CoA  (peroxisome)
   Genes: HACL1
   Evidence: PMID 10468558

286. Long-Chain-Aldehyde Dehydrogenase (MAR03386), EC 1.2.1.48
   2(S)-pristanal + H2O + NAD+ <-> 2 H+ + NADH + pristanic acid  (peroxisome)
   Evidence: PMID 11356164, 9662422
   MetaNetX MNXR95747

287. Long-Chain-Fatty-Acid- Coenzyme A Ligase (MAR03387), EC 6.2.1.3
   ATP + CoA + pristanic acid <-> (2S)-pristanoyl-CoA + AMP + PPi  (peroxisome)
   Genes: ACSL4 or ACSL3 or SLC27A2 or ACSL1 or ACSL6 or ACSL5
   Evidence: PMID 11060359, 11356164

288. Fatty Acid Activation (C15), Peroxisomal (MAR05183)
   ATP + CoA + pristanic acid -> AMP + PPi + Pristanoyl Coenzyme A  (peroxisome)
   Genes: SLC27A2
   Evidence: PMID 11591435, 10198260
   MetaNetX MNXR99180

289. Peroxisomal Lumped Long Chain Fatty Acid Oxidation (MAR01600), EC 3.1.4.17
   3 CoA + 3 H2O + 3 NAD+ + 2 O2 + Pristanoyl Coenzyme A -> acetyl-CoA + 5 H+ + 2 H2O2 + 3 NADH + 2 propanoyl-CoA + 4,8-Dimethylnonanoyl Coenzyme A  (peroxisome)
   Genes: ACAA1 and ACOX3 and EHHADH and HSD17B4
   Evidence: PMID 11591435, 12814641, 15599942, 1679347, 7487879, 8188243
   MetaNetX MNXR102497

290. Carnitine Dimethyl Nonanoyl Transferase, Revsible, Peroxisomal (MAR00139), EC 2.3.1.7
   L-carnitine + 4,8-Dimethylnonanoyl Coenzyme A <-> CoA + 4,8-dimethylnonanoylcarnitine  (peroxisome)
   Genes: CROT or CRAT
   Evidence: PMID 15464416, 7829107
   MetaNetX MNXR96377

291. Peroxisomal Acyl Coenzyme A Thioesterase (MAR01674)
   H2O + Pristanoyl Coenzyme A -> CoA + H+ + pristanic acid  (peroxisome)
   Genes: ACOT2
   Evidence: PMID 10944470
   MetaNetX MNXR103327 Closed in the default model.

292. Fatty Acid Beta Oxidation (C15Br->C13Br), Peroxisomal (MAR05184)
   CoA + H2O + NAD+ + O2 + Pristanoyl Coenzyme A -> 4,8,12-trimethyltridecanoyl-CoA + H+ + H2O2 + NADH + propanoyl-CoA  (peroxisome)
   Genes: ACAA1 and ACOX3 and EHHADH and HSD17B4
   Evidence: PMID 11591435

293. Fatty Acid Beta Oxidation (C13Br->C11Br), Peroxisomal (MAR05108)
   4,8,12-trimethyltridecanoyl-CoA + CoA + H2O + NAD+ + O2 -> acetyl-CoA + H+ + H2O2 + NADH + 2,6,10-Trimethyl Undecanoyl Coenzyme A  (peroxisome)
   Genes: ACAA1 and ACOX3 and EHHADH and HSD17B4
   Evidence: PMID 11591435

294. Fatty Acid Beta Oxidation (C11Br->C9Br), Peroxisomal (MAR05028)
   CoA + H2O + NAD+ + O2 + 2,6,10-Trimethyl Undecanoyl Coenzyme A -> H+ + H2O2 + NADH + propanoyl-CoA + 4,8-Dimethylnonanoyl Coenzyme A  (peroxisome)
   Genes: ACAA1 and ACOX3 and EHHADH and HSD17B4
   Evidence: PMID 11591435

295. RE3110R (MAR03399), EC 3.3.2.9
   (6Z,9Z,12Z,15Z)-octadecatetraenoyl-CoA + H+ + malonyl-CoA -> CO2 + CoA + 3-keto-eicosa-8,11,14,17-all-cis-tetraenoyl-CoA  (endoplasmic reticulum)
   Genes: ELOVL5 or ELOVL1 or ELOVL6 or ELOVL2
   Evidence: PMID 10970790 Closed in the default model.

296. RE3112R (MAR03401), EC 3.1.3.59
   H+ + NADPH + 3-keto-eicosa-8,11,14,17-all-cis-tetraenoyl-CoA -> NADP+ + 3(S)-hydroxy-all-cis-8,11,14,17-eicosatetraenoyl-CoA  (endoplasmic reticulum)
   Genes: ELOVL1
   Evidence: PMID 10970790 Closed in the default model.

297. RE3113R (MAR03402)
   3(S)-hydroxy-all-cis-8,11,14,17-eicosatetraenoyl-CoA -> H2O + eicosa-(2E,8Z,11Z,14Z,17Z)-pentaenoyl-CoA  (endoplasmic reticulum)
   Genes: ELOVL1
   Evidence: PMID 10970790 Closed in the default model.

298. RE3106R (MAR03395)
   H+ + NADPH + eicosa-(2E,8Z,11Z,14Z,17Z)-pentaenoyl-CoA -> (8Z,11Z,14Z,17Z)-eicosatetraenoyl-CoA + NADP+  (endoplasmic reticulum)
   Genes: ELOVL1
   Evidence: PMID 10970790 Closed in the default model.

299. RE3170R (MAR03500)
   (8Z,11Z,14Z,17Z)-eicosatetraenoyl-CoA + H+ + malonyl-CoA -> CO2 + CoA + 3-oxo-docosa-10,13,16,19-all-cis-tetraenoyl-CoA  (endoplasmic reticulum)
   Genes: ELOVL5 or ELOVL1 or ELOVL6 or ELOVL2
   Evidence: PMID 10970790 Closed in the default model.

300. RE3171R (MAR03502), EC 6.2.1.3
   H+ + NADPH + 3-oxo-docosa-10,13,16,19-all-cis-tetraenoyl-CoA -> NADP+ + 3(S)-hydroxy-docosa-10,13,16,19-all-cis-tetraenoyl-CoA  (endoplasmic reticulum)
   Genes: ELOVL1
   Evidence: PMID 10970790 Closed in the default model.

301. RE3172R (MAR03504)
   3(S)-hydroxy-docosa-10,13,16,19-all-cis-tetraenoyl-CoA -> H2O + trans,cis,cis,cis,cis-2,10,13,16,19-docosapentaenoyl-CoA  (endoplasmic reticulum)
   Genes: ELOVL1
   Evidence: PMID 10970790 Closed in the default model.

302. RE3169R (MAR03499), EC 1.1.1.35
   H+ + NADPH + trans,cis,cis,cis,cis-2,10,13,16,19-docosapentaenoyl-CoA -> 10,13,16,19-docosatetraenoyl-CoA + NADP+  (endoplasmic reticulum)
   Genes: ELOVL1
   Evidence: PMID 10970790 Closed in the default model.

303. RE3174R (MAR03516)
   10,13,16,19-docosatetraenoyl-CoA + H+ + malonyl-CoA -> CO2 + CoA + 3-oxo-tetracosa-12,15,18,21-all-cis-tetraenoyl-CoA  (endoplasmic reticulum)
   Genes: ELOVL5 or ELOVL1 or ELOVL6 or ELOVL2
   Evidence: PMID 10970790 Closed in the default model.

304. RE3175R (MAR03518)
   H+ + NADPH + 3-oxo-tetracosa-12,15,18,21-all-cis-tetraenoyl-CoA -> NADP+ + 3(S)-hydroxy-tetracosa-12,15,18,21-all-cis-tetraenoyl-CoA  (endoplasmic reticulum)
   Genes: ELOVL1
   Evidence: PMID 10970790 Closed in the default model.